One subsystem of AGORA2 Klebsiella sp 4 1 44FAA, a genome-scale metabolic model of Klebsiella sp 4 1 44FAA, version 2.01: 9 reactions and 8 genes.
Reactions are grouped by the subsystem they have in other AGORA2 strains.

1. Ferrochelatase, Cytosol
   Fe2+ + Protoporphyrin => 2 proton + Protoheme  (cytoplasm)
   Genes: HMPREF1024_RS19455
   MetaNetX MNXR70157

2. Heme O synthase, EC 2.5.1.-
   Farnesyl diphosphate + Water + Protoheme => Heme O + Diphosphate  (cytoplasm)
   Genes: HMPREF1024_RS19790
   MetaNetX MNXR83103

3. glutamate-1-semialdehyde aminotransferase, EC 5.4.3.8
   L-Glutamate 1-semialdehyde <=> 5-Amino-4-oxopentanoate  (cytoplasm)
   Genes: HMPREF1024_RS06910
   MetaNetX MNXR2422

4. Porphobilinogen Synthase, EC 4.2.1.24
   2 5-Amino-4-oxopentanoate => 2 Water + proton + Porphobilinogen  (cytoplasm)
   Genes: HMPREF1024_RS20160
   Rhea 24067; KEGG R00036; MetaNetX MNXR103095

5. Hydroxymethylbilane Synthase, EC 2.5.1.61, 4.3.1.8
   Water + 4 Porphobilinogen => Hydroxymethylbilane + 4 Ammonium  (cytoplasm)
   Genes: HMPREF1024_RS02400
   Rhea 13188; KEGG R00084; MetaNetX MNXR100658

6. Uroporphyrinogen-Iii Synthase, EC 4.2.1.75
   Hydroxymethylbilane => Water + Uroporphyrinogen III  (cytoplasm)
   Genes: HMPREF1024_RS02405
   KEGG R03165; MetaNetX MNXR105139

7. Uroporphyrinogen Decarboxylase (Uroporphyrinogen Iii), EC 4.1.1.37
   4 proton + Uroporphyrinogen III => 4 Carbon dioxide + Coproporphyrinogen III  (cytoplasm)
   Genes: HMPREF1024_RS00975
   KEGG R03197; MetaNetX MNXR105140

8. Coproporphyrinogen Oxidase (O2 Required), EC 1.3.3.3
   Coproporphyrinogen III + 2 proton + O2 => 2 Carbon dioxide + 2 Water + Protoporphyrinogen IX  (cytoplasm)
   Genes: HMPREF1024_RS04600
   Rhea 18260; KEGG R03220; MetaNetX MNXR96880

9. uroporphyrinogen decarboxylase (uroporphyrinogen I), EC 4.1.1.37
   UroporphyrinogenI + 4 proton => 4 Carbon dioxide + Coproporphyrinogen I  (cytoplasm)
   Genes: HMPREF1024_RS00975
   MetaNetX MNXR5289

Genes: HMPREF1024_RS04600, HMPREF1024_RS19455, HMPREF1024_RS06910, HMPREF1024_RS19790, HMPREF1024_RS02400, HMPREF1024_RS20160, HMPREF1024_RS02405, HMPREF1024_RS00975

Subsystem: Heme synthesis